Reactions with no subsystem in an organism or community that the file does not name
Subsystem of AlgaGEM (anvasquezre/cobrapy_pipeline), a genome-scale metabolic model of an organism or community that the file does not name. It holds 2 reactions and 1 gene.

1. glycine decarboxylase
   Glycine_c + Tetrahydrofolate + NAD+ <=> 5,10-Methylenetetrahydrofolate + NH3_c + CO2_c + NADH + H+_c  (cytosol)
   Genes: CHLREDRAFT_196242

2. glycine decarboxylase
   Glycine_m + Tetrahydrofolate + NAD+ <=> 5,10-Methylenetetrahydrofolate + NH3_m + CO2_m + NADH + H+_m  (mitochondrion)
   Genes: CHLREDRAFT_196242